scfa_id (SysBioChalmers/nomenclature-toolbox): Reactions with no subsystem (part 2 of 3)
Organism: an organism or community that the file does not name
356 reactions and 185 genes.

122. 7-methyl-3-oxo-octanoyl-ACP:NADP+ oxidoreductase, EC 1.1.1.0
   H+ + NADPH + 7-methyl-3-oxo-octanoyl-ACP <=> NADP + 7-methyl-3-hydroxy-octanoyl-ACP  (cytosol)
   Genes: kb|g.84.peg.1331 or kb|g.84.peg.302 or kb|g.84.peg.1899

123. 7-methyl-3-hydroxy-octanoyl-ACP hydro-lyase, EC 4.2.1.0
   7-methyl-3-hydroxy-octanoyl-ACP => H2O + 7-methyl-trans-oct-2-enoyl-ACP  (cytosol)
   Genes: unknown gene

124. 7-methyl-trans-oct-2-enoyl-ACP:NAD+ oxidoreductase (A-specific), EC 1.3.1.0
   H+ + NADH + 7-methyl-trans-oct-2-enoyl-ACP => NAD + 7-methyl-octanoyl-ACP  (cytosol)
   Genes: kb|g.84.peg.1491

125. 7-methyl-octanoyl-ACP:malonyl-[acyl-carrier-protein] C-acyltransferase (decarboxylating), EC 2.3.1.0
   H+ + Malonyl-acyl-carrierprotein- + 7-methyl-octanoyl-ACP => CO2 + ACP + 9-methyl-3-oxo-decanoyl-ACP  (cytosol)
   Genes: (kb|g.84.peg.1158 or kb|g.84.peg.1369) and (kb|g.84.peg.1895)

126. 9-methyl-3-oxo-decanoyl-ACP:NADP+ oxidoreductase, EC 1.1.1.0
   H+ + NADPH + 9-methyl-3-oxo-decanoyl-ACP <=> NADP + 9-methyl-3-hydroxy-decanoyl-ACP  (cytosol)
   Genes: kb|g.84.peg.1331 or kb|g.84.peg.302 or kb|g.84.peg.1899

127. 9-methyl-3-hydroxy-decanoyl-ACP hydro-lyase, EC 4.2.1.0
   9-methyl-3-hydroxy-decanoyl-ACP => H2O + 9-methyl-trans-dec-2-enoyl-ACP  (cytosol)
   Genes: unknown gene

128. 9-methyl-trans-dec-2-enoyl-ACP:NAD+ oxidoreductase (A-specific), EC 1.3.1.0
   H+ + NADH + 9-methyl-trans-dec-2-enoyl-ACP => NAD + 9-methyl-decanoyl-ACP  (cytosol)
   Genes: kb|g.84.peg.1491

129. 9-methyl-decanoyl-ACP:malonyl-[acyl-carrier-protein] C-acyltransferase (decarboxylating), EC 2.3.1.0
   H+ + Malonyl-acyl-carrierprotein- + 9-methyl-decanoyl-ACP => CO2 + ACP + 11-methyl-3-oxo-dodecanoyl-ACP  (cytosol)
   Genes: (kb|g.84.peg.1158 or kb|g.84.peg.1369) and (kb|g.84.peg.1895)

130. 11-methyl-3-oxo-dodecanoyl-ACP:NADP+ oxidoreductase, EC 1.1.1.0
   H+ + NADPH + 11-methyl-3-oxo-dodecanoyl-ACP <=> NADP + 11-methyl-3-hydroxy-dodecanoyl-ACP  (cytosol)
   Genes: kb|g.84.peg.1331 or kb|g.84.peg.302 or kb|g.84.peg.1899

131. 11-methyl-3-hydroxy-dodecanoyl-ACP hydro-lyase, EC 4.2.1.0
   11-methyl-3-hydroxy-dodecanoyl-ACP => H2O + 11-methyl-trans-dodec-2-enoyl-ACP  (cytosol)
   Genes: unknown gene

132. 11-methyl-trans-dodec-2-enoyl-ACP:NAD+ oxidoreductase (A-specific), EC 1.3.1.0
   H+ + NADH + 11-methyl-trans-dodec-2-enoyl-ACP => NAD + 11-methyl-dodecanoyl-ACP  (cytosol)
   Genes: kb|g.84.peg.1491

133. 11-methyl-dodecanoyl-ACP:malonyl-[acyl-carrier-protein] C-acyltransferase (decarboxylating), EC 2.3.1.0
   H+ + Malonyl-acyl-carrierprotein- + 11-methyl-dodecanoyl-ACP => CO2 + ACP + 13-methyl-3-oxo-tetra-decanoyl-ACP  (cytosol)
   Genes: (kb|g.84.peg.1158 or kb|g.84.peg.1369) and (kb|g.84.peg.1895)

134. 13-methyl-3-oxo-tetra-decanoyl-ACP:NADP+ oxidoreductase, EC 1.1.1.0
   H+ + NADPH + 13-methyl-3-oxo-tetra-decanoyl-ACP <=> NADP + 13-methyl-3-hydroxy-tetra-decanoyl-ACP  (cytosol)
   Genes: kb|g.84.peg.1331 or kb|g.84.peg.302 or kb|g.84.peg.1899

135. 13-methyl-3-hydroxy-tetra-decanoyl-ACP hydro-lyase, EC 4.2.1.0
   13-methyl-3-hydroxy-tetra-decanoyl-ACP => H2O + 13-methyl-trans-tetra-dec-2-enoyl-ACP  (cytosol)
   Genes: unknown gene

136. 13-methyl-trans-tetra-dec-2-enoyl-ACP:NAD+ oxidoreductase (A-specific), EC 1.3.1.0
   H+ + NADH + 13-methyl-trans-tetra-dec-2-enoyl-ACP => NAD + 13-methyl-tetra-decanoyl-ACP  (cytosol)
   Genes: kb|g.84.peg.1491

137. 13-methyl-tetra-decanoyl-ACP:malonyl-[acyl-carrier-protein] C-acyltransferase (decarboxylating), EC 2.3.1.0
   H+ + Malonyl-acyl-carrierprotein- + 13-methyl-tetra-decanoyl-ACP => CO2 + ACP + 15-methyl-3-oxo-hexa-decanoyl-ACP  (cytosol)
   Genes: (kb|g.84.peg.1158 or kb|g.84.peg.1369) and (kb|g.84.peg.1895)

138. 15-methyl-3-oxo-hexa-decanoyl-ACP:NADP+ oxidoreductase, EC 1.1.1.0
   H+ + NADPH + 15-methyl-3-oxo-hexa-decanoyl-ACP <=> NADP + 15-methyl-3-hydroxy-hexa-decanoyl-ACP  (cytosol)
   Genes: kb|g.84.peg.1331 or kb|g.84.peg.302 or kb|g.84.peg.1899

139. 15-methyl-3-hydroxy-hexa-decanoyl-ACP hydro-lyase, EC 4.2.1.0
   15-methyl-3-hydroxy-hexa-decanoyl-ACP => H2O + 15-methyl-trans-hexa-dec-2-enoyl-ACP  (cytosol)
   Genes: unknown gene

140. 15-methyl-trans-hexa-dec-2-enoyl-ACP:NAD+ oxidoreductase (A-specific), EC 1.3.1.0
   H+ + NADH + 15-methyl-trans-hexa-dec-2-enoyl-ACP => NAD + 15-methyl-hexa-decanoyl-ACP  (cytosol)
   Genes: kb|g.84.peg.1491

141. 4-methyl-3-oxo-pentanoyl-ACP:NADP+ oxidoreductase, EC 1.1.1.0
   H+ + NADPH + 4-methyl-3-oxo-pentanoyl-ACP <=> NADP + 4-methyl-3-hydroxy-pentanoyl-ACP  (cytosol)
   Genes: kb|g.84.peg.1331 or kb|g.84.peg.302 or kb|g.84.peg.1899

142. Lysophospholipase L1 (2-acylglycerophosphotidate, n-C16:0) (periplasm), EC 3.1.1.5
   H2O + 1-hexadecanoyl-sn-glycerol 3-phosphate <=> H+ + Glycerol-3-phosphate + Palmitate  (cytosol)
   Genes: kb|g.84.peg.1815

143. Phosphatidylglycerol synthase (n-C16:0), EC 2.7.8.5
   Glycerol-3-phosphate + CDP-1,2-dihexadecanoylglycerol <=> CMP + Phosphatidylglycerophosphate dihexadecanoyl  (cytosol)
   Genes: kb|g.84.peg.1428

144. glycerol-3-phosphate acyltransferase (C18:0), EC 2.3.1.15
   Glycerol-3-phosphate + Octadecanoyl-ACP => ACP + 1-octadecanoyl-sn-glycerol 3-phosphate  (cytosol)
   Genes: (kb|g.84.peg.1433) and (kb|g.84.peg.1818)

145. Lysophospholipase L1 (2-acylglycerophosphotidate, n-C18:0) (periplasm), EC 3.1.1.5
   H2O + 1-octadecanoyl-sn-glycerol 3-phosphate <=> H+ + Glycerol-3-phosphate + ocdca  (cytosol)
   Genes: kb|g.84.peg.1815

146. Phosphatidylglycerol synthase (n-C18:1), EC 2.7.8.5
   Glycerol-3-phosphate + CDP-1,2-dioctadec-11-enoylglycerol <=> CMP + Phosphatidylglycerophosphate dioctadec-11-enoyl  (cytosol)
   Genes: kb|g.84.peg.1428

147. Lysophospholipase L2 (2-acylglycerophosphotidate, n-C12:0), EC 3.1.1.5
   H2O + 2-dodecanoyl-sn-glycerol 3-phosphate <=> H+ + Glycerol-3-phosphate + ddca  (cytosol)
   Genes: kb|g.84.peg.1815

148. Lysophospholipase L2 (2-acylglycerophosphotidate, n-C16:1), EC 3.1.1.5
   H2O + 2-hexadec-9-enoyl-sn-glycerol 3-phosphate <=> H+ + hexadecenoate + Glycerol-3-phosphate  (cytosol)
   Genes: kb|g.84.peg.1815

149. Lysophospholipase L1 (2-acylglycerophosphotidate, n-C18:1) (periplasm), EC 3.1.1.5
   H2O + 1-octadec-11-enoyl-sn-glycerol 3-phosphate <=> H+ + octadecenoate + Glycerol-3-phosphate  (cytosol)
   Genes: kb|g.84.peg.1815

150. Phosphatidylglycerol synthase (n-C14:1), EC 2.7.8.5
   Glycerol-3-phosphate + CDP-1,2-ditetradec-7-enoylglycerol <=> CMP + Phosphatidylglycerophosphate ditetradec-7-enoyl  (cytosol)
   Genes: kb|g.84.peg.1428

151. glycerol-3-phosphate acyltransferase (C18:1), EC 2.3.1.15
   Glycerol-3-phosphate + Octadecenoyl-ACP => ACP + 1-octadec-11-enoyl-sn-glycerol 3-phosphate  (cytosol)
   Genes: (kb|g.84.peg.1433) and (kb|g.84.peg.1818)

152. 1-octadec-7-enoyl-sn-glycerol 3-phosphate O-acyltransferase (n-C18:1), EC 2.3.1.51
   1-octadec-11-enoyl-sn-glycerol 3-phosphate + Octadecenoyl-ACP => ACP + 1,2-dioctadec-11-enoyl-sn-glycerol 3-phosphate  (cytosol)
   Genes: kb|g.84.peg.1994

153. CDP-diacylglycerol synthetase (n-C18:1), EC 2.7.7.41
   CTP + 1,2-dioctadec-11-enoyl-sn-glycerol 3-phosphate <=> PPi + CDP-1,2-dioctadec-11-enoylglycerol  (cytosol)
   Genes: kb|g.84.peg.1109

154. Phosphatidylserine syntase (n-C18:1), EC 2.7.8.8
   L-Serine + CDP-1,2-dioctadec-11-enoylglycerol => H+ + CMP + phosphatidylserine dioctadec-11-enoyl  (cytosol)
   Genes: kb|g.84.peg.1436

155. Phosphatidylserine decarboxylase (n-C18:1), EC 4.1.1.65
   2 H+ + phosphatidylserine dioctadec-11-enoyl <=> CO2 + phosphatidylethanolamine dioctadec-11-enoyl  (cytosol)
   Genes: kb|g.84.peg.1967

156. diacylglycerol kinase (n-C18:1), EC 2.7.1.107
   ATP + 1,2-Diacyl-sn-glycerol dioctadec-11-enoyl <=> ADP + 1,2-dioctadec-11-enoyl-sn-glycerol 3-phosphate  (cytosol)
   Genes: kb|g.84.peg.1359

157. glycerol-3-phosphate acyltransferase (C14:0), EC 2.3.1.15
   Glycerol-3-phosphate + Myristoyl-ACP => ACP + 1-tetradecanoyl-sn-glycerol 3-phosphate  (cytosol)
   Genes: (kb|g.84.peg.1433) and (kb|g.84.peg.1818)

158. 1-tetradecanoyl-sn-glycerol 3-phosphate O-acyltransferase (n-C14:0), EC 2.3.1.51
   1-tetradecanoyl-sn-glycerol 3-phosphate + Myristoyl-ACP => ACP + 1,2-ditetradecanoyl-sn-glycerol 3-phosphate  (cytosol)
   Genes: kb|g.84.peg.1994

159. Lysophospholipase L2 (2-acylglycerophosphotidate, n-C14:0), EC 3.1.1.5
   H2O + 2-tetradecanoyl-sn-glycerol 3-phosphate <=> H+ + Glycerol-3-phosphate + Myristic acid  (cytosol)
   Genes: kb|g.84.peg.1815

160. Phosphatidylglycerol synthase (n-C12:0), EC 2.7.8.5
   Glycerol-3-phosphate + CDP-1,2-didodecanoylglycerol <=> CMP + Phosphatidylglycerophosphate didodecanoyl  (cytosol)
   Genes: kb|g.84.peg.1428

161. Lysophospholipase L1 (2-acylglycerophosphotidate, n-C12:0) (periplasm), EC 3.1.1.5
   H2O + 1-dodecanoyl-sn-glycerol 3-phosphate <=> H+ + Glycerol-3-phosphate + ddca  (cytosol)
   Genes: kb|g.84.peg.1815

162. Lysophospholipase L2 (2-acylglycerophosphotidate, n-C16:0), EC 3.1.1.5
   H2O + 2-hexadecanoyl-sn-glycerol 3-phosphate <=> H+ + Glycerol-3-phosphate + Palmitate  (cytosol)
   Genes: kb|g.84.peg.1815

163. glycerol-3-phosphate acyltransferase (C14:1), EC 2.3.1.15
   Glycerol-3-phosphate + Tetradecenoyl-ACP => ACP + 1-tetradec-7-enoyl-sn-glycerol 3-phosphate  (cytosol)
   Genes: (kb|g.84.peg.1433) and (kb|g.84.peg.1818)

164. 1-tetradec-7-enoyl-sn-glycerol 3-phosphate O-acyltransferase (n-C14:1), EC 2.3.1.51
   Tetradecenoyl-ACP + 1-tetradec-7-enoyl-sn-glycerol 3-phosphate => ACP + 1,2-ditetradec-7-enoyl-sn-glycerol 3-phosphate  (cytosol)
   Genes: kb|g.84.peg.1994

165. CDP-diacylglycerol synthetase (n-C14:1), EC 2.7.7.41
   CTP + 1,2-ditetradec-7-enoyl-sn-glycerol 3-phosphate <=> PPi + CDP-1,2-ditetradec-7-enoylglycerol  (cytosol)
   Genes: kb|g.84.peg.1109

166. Phosphatidylserine syntase (n-C14:1), EC 2.7.8.8
   L-Serine + CDP-1,2-ditetradec-7-enoylglycerol => H+ + CMP + phosphatidylserine ditetradec-7-enoyl  (cytosol)
   Genes: kb|g.84.peg.1436

167. Phosphatidylserine decarboxylase (n-C14:1), EC 4.1.1.65
   2 H+ + phosphatidylserine ditetradec-7-enoyl <=> CO2 + phosphatidylethanolamine ditetradec-7-enoyl  (cytosol)
   Genes: kb|g.84.peg.1967

168. diacylglycerol kinase (n-C14:1), EC 2.7.1.107
   ATP + 1,2-Diacyl-sn-glycerol ditetradec-7-enoyl <=> ADP + 1,2-ditetradec-7-enoyl-sn-glycerol 3-phosphate  (cytosol)
   Genes: kb|g.84.peg.1359

169. Lysophospholipase L1 (2-acylglycerophosphotidate, n-C14:1) (periplasm), EC 3.1.1.5
   H2O + 1-tetradec-7-enoyl-sn-glycerol 3-phosphate => H+ + Glycerol-3-phosphate + tetradecenoate  (cytosol)
   Genes: kb|g.84.peg.1815

170. glycerol-3-phosphate acyltransferase (C12:0), EC 2.3.1.15
   Glycerol-3-phosphate + Dodecanoyl-ACP => ACP + 1-dodecanoyl-sn-glycerol 3-phosphate  (cytosol)
   Genes: (kb|g.84.peg.1433) and (kb|g.84.peg.1818)

171. 1-tetradecanoyl-sn-glycerol 3-phosphate O-acyltransferase (n-C12:0), EC 2.3.1.51
   Dodecanoyl-ACP + 1-dodecanoyl-sn-glycerol 3-phosphate => ACP + 1,2-didodecanoyl-sn-glycerol 3-phosphate  (cytosol)
   Genes: kb|g.84.peg.1994

172. diacylglycerol kinase (n-C12:0), EC 2.7.1.107
   ATP + 1,2-Diacyl-sn-glycerol didodecanoyl <=> ADP + 1,2-didodecanoyl-sn-glycerol 3-phosphate  (cytosol)
   Genes: kb|g.84.peg.1359

173. CDP-diacylglycerol synthetase (n-C12:0), EC 2.7.7.41
   CTP + 1,2-didodecanoyl-sn-glycerol 3-phosphate <=> PPi + CDP-1,2-didodecanoylglycerol  (cytosol)
   Genes: kb|g.84.peg.1109

174. Phosphatidylserine syntase (n-C12:0), EC 2.7.8.8
   L-Serine + CDP-1,2-didodecanoylglycerol => H+ + CMP + phosphatidylserine didodecanoyl  (cytosol)
   Genes: kb|g.84.peg.1436

175. Phosphatidylserine decarboxylase (n-C12:0), EC 4.1.1.65
   2 H+ + phosphatidylserine didodecanoyl <=> CO2 + phosphatidylethanolamine didodecanoyl  (cytosol)
   Genes: kb|g.84.peg.1967

176. Phosphatidylglycerol synthase (n-C16:1), EC 2.7.8.5
   Glycerol-3-phosphate + CDP-1,2-dihexadec-9-enoylglycerol <=> CMP + Phosphatidylglycerophosphate dihexadec-9-enoyl  (cytosol)
   Genes: kb|g.84.peg.1428

177. palmitoyl-glycerol-3-phosphate O-acyltransferase, EC 2.3.1.15
   Glycerol-3-phosphate + Palmitoyl-CoA => CoA + 1-hexadecanoyl-sn-glycerol 3-phosphate  (cytosol)
   Genes: (kb|g.84.peg.1433) and (kb|g.84.peg.1818)

178. palmitoyl-1-acylglycerol-3-phosphate O-acyltransferase, EC 2.3.1.51
   Palmitoyl-CoA + 1-hexadecanoyl-sn-glycerol 3-phosphate => CoA + 1,2-dihexadecanoyl-sn-glycerol 3-phosphate  (cytosol)
   Genes: kb|g.84.peg.1994

179. diacylglycerol kinase (n-C16:0), EC 2.7.1.107
   ATP + 1,2-Diacyl-sn-glycerol dihexadecanoyl <=> ADP + 1,2-dihexadecanoyl-sn-glycerol 3-phosphate  (cytosol)
   Genes: kb|g.84.peg.1359

180. CDP-diacylglycerol synthetase (n-C16:0), EC 2.7.7.41
   1,2-dihexadecanoyl-sn-glycerol 3-phosphate + CTP <=> PPi + CDP-1,2-dihexadecanoylglycerol  (cytosol)
   Genes: kb|g.84.peg.1109

181. Phosphatidylserine syntase (n-C16:0), EC 2.7.8.8
   L-Serine + CDP-1,2-dihexadecanoylglycerol => H+ + CMP + phosphatidylserine dihexadecanoyl  (cytosol)
   Genes: kb|g.84.peg.1436

182. Phosphatidylserine decarboxylase (n-C16:0), EC 4.1.1.65
   2 H+ + phosphatidylserine dihexadecanoyl <=> CO2 + phosphatidylethanolamine dihexadecanoyl  (cytosol)
   Genes: kb|g.84.peg.1967

183. 1-hexadecanoyl-sn-glycerol 3-phosphate O-acyltransferase (n-C16:0), EC 2.3.1.51
   1-hexadecanoyl-sn-glycerol 3-phosphate + Palmitoyl-ACP => ACP + 1,2-dihexadecanoyl-sn-glycerol 3-phosphate  (cytosol)
   Genes: kb|g.84.peg.1994

184. glycerol-3-phosphate acyltransferase (C16:1), EC 2.3.1.15
   Glycerol-3-phosphate + Hexadecenoyl-ACP => 1-hexadec-9-enoyl-sn-glycerol 3-phosphate + ACP  (cytosol)
   Genes: (kb|g.84.peg.1433) and (kb|g.84.peg.1818)

185. 1-hexadec-7-enoyl-sn-glycerol 3-phosphate O-acyltransferase (n-C16:1), EC 2.3.1.51
   1-hexadec-9-enoyl-sn-glycerol 3-phosphate + Hexadecenoyl-ACP => ACP + 1,2-dihexadec-9-enoyl-sn-glycerol 3-phosphate  (cytosol)
   Genes: kb|g.84.peg.1994

186. diacylglycerol kinase (n-C16:1), EC 2.7.1.107
   ATP + 1,2-Diacyl-sn-glycerol dihexadec-9-enoyl <=> ADP + 1,2-dihexadec-9-enoyl-sn-glycerol 3-phosphate  (cytosol)
   Genes: kb|g.84.peg.1359

187. CDP-diacylglycerol synthetase (n-C16:1), EC 2.7.7.41
   CTP + 1,2-dihexadec-9-enoyl-sn-glycerol 3-phosphate <=> PPi + CDP-1,2-dihexadec-9-enoylglycerol  (cytosol)
   Genes: kb|g.84.peg.1109

188. Phosphatidylserine syntase (n-C16:1), EC 2.7.8.8
   L-Serine + CDP-1,2-dihexadec-9-enoylglycerol => H+ + CMP + phosphatidylserine dihexadec-9-enoyl  (cytosol)
   Genes: kb|g.84.peg.1436

189. Phosphatidylserine decarboxylase (n-C16:1), EC 4.1.1.65
   2 H+ + phosphatidylserine dihexadec-9-enoyl <=> CO2 + phosphatidylethanolamine dihexadec-9enoyl  (cytosol)
   Genes: kb|g.84.peg.1967

190. Lysophospholipase L1 (2-acylglycerophosphoethanolamine, n-C14:1) (periplasm), EC 3.1.1.5
   H2O + 1-Acyl-sn-glycero-3-phosphoethanolamine tetradec-7-enoyl <=> H+ + Glycerophosphoethanolamine + tetradecenoate  (cytosol)
   Genes: kb|g.84.peg.1815

191. Lysophospholipase L1 (2-acylglycerophosphoethanolamine, n-C16:1) (periplasm), EC 3.1.1.5
   H2O + 1-Acyl-sn-glycero-3-phosphoethanolamine hexadec-9-enoyl <=> H+ + hexadecenoate + Glycerophosphoethanolamine  (cytosol)
   Genes: kb|g.84.peg.1815

192. Lysophospholipase L1 (2-acylglycerophosphoethanolamine, n-C18:1) (periplasm), EC 3.1.1.5
   H2O + L-2-Lysophosphatidylethanolamine <=> H+ + octadecenoate + Glycerophosphoethanolamine  (cytosol)
   Genes: kb|g.84.peg.1815

193. Lysophospholipase L2 (2-acylglycerophosphoethanolamine, n-C18:1), EC 3.1.1.5
   H2O + 2-Acyl-sn-glycero-3-phosphoethanolamine octadec-11-enoyl <=> H+ + octadecenoate + Glycerophosphoethanolamine  (cytosol)
   Genes: kb|g.84.peg.1815

194. Lysophospholipase L1 (2-acylglycerophosphoethanolamine, n-C12:0) (periplasm), EC 3.1.1.5
   H2O + 1-Acyl-sn-glycero-3-phosphoethanolamine dodecanoyl <=> H+ + Glycerophosphoethanolamine + ddca  (cytosol)
   Genes: kb|g.84.peg.1815

195. Lysophospholipase L1 (2-acylglycerophosphoethanolamine, n-C18:0) (periplasm), EC 3.1.1.5
   H+ + H2O + L-2-Lysophosphatidylethanolamine <=> Glycerophosphoethanolamine + ocdca  (cytosol)
   Genes: kb|g.84.peg.1815

196. Lysophospholipase L1 (2-acylglycerophosphoethanolamine, n-C16:0) (periplasm), EC 3.1.1.5
   H2O + 1-Acyl-sn-glycero-3-phosphoethanolamine hexadecanoyl <=> H+ + Glycerophosphoethanolamine + Palmitate  (cytosol)
   Genes: kb|g.84.peg.1815

197. Lysophospholipase L2 (2-acylglycerophosphoethanolamine, n-C16:0), EC 3.1.1.5
   H2O + 2-Acyl-sn-glycero-3-phosphoethanolamine (n-C16:0) <=> H+ + Glycerophosphoethanolamine + Palmitate  (cytosol)
   Genes: kb|g.84.peg.1815

198. Lysophospholipase L2 (2-acylglycerophosphoglycerol, n-C16:0), EC 3.1.1.5
   H2O + 2-Acyl-sn-glycero-3-phosphoglycerol hexadecanoyl <=> H+ + Glycerophosphoglycerol + Palmitate  (cytosol)
   Genes: kb|g.84.peg.1815

199. Lysophospholipase L1 (2-acylglycerophosphoglycerol, n-C16:0) (periplasm), EC 3.1.1.5
   H2O + 1-Acyl-sn-glycero-3-phosphoglycerol hexadecanoyl <=> H+ + Glycerophosphoglycerol + Palmitate  (cytosol)
   Genes: kb|g.84.peg.1815

200. Lysophospholipase L1 (2-acylglycerophosphoglycerol, n-C18:0) (periplasm), EC 3.1.1.5
   H2O + 1-Acyl-sn-glycero-3-phosphoglycerol octadecanoyl <=> H+ + Glycerophosphoglycerol + ocdca  (cytosol)
   Genes: kb|g.84.peg.1815

201. Lysophospholipase L2 (2-acylglycerophosphoglycerol, n-C18:0), EC 3.1.1.5
   H2O + 2-Acyl-sn-glycero-3-phosphoglycerol octadecanoyl <=> H+ + Glycerophosphoglycerol + ocdca  (cytosol)
   Genes: kb|g.84.peg.1815

202. Lysophospholipase L2 (2-acylglycerophosphoethanolamine, n-C18:0), EC 3.1.1.5
   H2O + 2-Acyl-sn-glycero-3-phosphoethanolamine (n-C18:0) <=> H+ + Glycerophosphoethanolamine + ocdca  (cytosol)
   Genes: kb|g.84.peg.1815

203. Lysophospholipase L2 (2-acylglycerophosphoethanolamine, n-C12:0), EC 3.1.1.5
   H2O + 2-Acyl-sn-glycero-3-phosphoethanolamine dodecanoyl <=> H+ + Glycerophosphoethanolamine + ddca  (cytosol)
   Genes: kb|g.84.peg.1815

204. Lysophospholipase L2 (2-acylglycerophosphoethanolamine, n-C16:1), EC 3.1.1.5
   H2O + 2-Acyl-sn-glycero-3-phosphoethanolamine hexadec-9-enoyl <=> H+ + hexadecenoate + Glycerophosphoethanolamine  (cytosol)
   Genes: kb|g.84.peg.1815

205. Lysophospholipase L1 (2-acylglycerophosphoethanolamine, n-C14:0) (periplasm), EC 3.1.1.5
   H2O + 1-Acyl-sn-glycero-3-phosphoethanolamine tetradecanoyl <=> H+ + Glycerophosphoethanolamine + Myristic acid  (cytosol)
   Genes: kb|g.84.peg.1815

206. Lysophospholipase L2 (2-acylglycerophosphoethanolamine, n-C14:0), EC 3.1.1.5
   H2O + 2-Acyl-sn-glycero-3-phosphoethanolamine tetradecanoyl <=> H+ + Glycerophosphoethanolamine + Myristic acid  (cytosol)
   Genes: kb|g.84.peg.1815

207. Lysophospholipase L1 (2-acylglycerophosphoglycerol, n-C14:0) (periplasm), EC 3.1.1.5
   H2O + 1-Acyl-sn-glycero-3-phosphoglycerol tetradecanoyl <=> H+ + Glycerophosphoglycerol + Myristic acid  (cytosol)
   Genes: kb|g.84.peg.1815

208. Lysophospholipase L1 (2-acylglycerophosphoglycerol, n-C12:0) (periplasm), EC 3.1.1.5
   H2O + 1-Acyl-sn-glycero-3-phosphoglycerol dodecanoyl <=> H+ + Glycerophosphoglycerol + ddca  (cytosol)
   Genes: kb|g.84.peg.1815

209. Lysophospholipase L2 (2-acylglycerophosphoglycerol, n-C12:0), EC 3.1.1.5
   H2O + 2-Acyl-sn-glycero-3-phosphoglycerol dodecanoyl <=> H+ + Glycerophosphoglycerol + ddca  (cytosol)
   Genes: kb|g.84.peg.1815

210. Lysophospholipase L2 (2-acylglycerophosphoglycerol, n-C16:1), EC 3.1.1.5
   H2O + 2-Acyl-sn-glycero-3-phosphoglycerol hexadec-9-enoyl <=> H+ + Glycerophosphoglycerol + hexadecenoate  (cytosol)
   Genes: kb|g.84.peg.1815

211. Lysophospholipase L2 (2-acylglycerophosphoglycerol, n-C14:0), EC 3.1.1.5
   H2O + 2-Acyl-sn-glycero-3-phosphoglycerol tetradecanoyl <=> H+ + Glycerophosphoglycerol + Myristic acid  (cytosol)
   Genes: kb|g.84.peg.1815

212. Phospholipase A2 (phosphatidate, n-C18:0) (periplasm), EC 3.1.1.4
   H+ + ocdca + 1-octadecanoyl-sn-glycerol 3-phosphate => H2O + 1,2-dioctadecanoyl-sn-glycerol 3-phosphate  (cytosol)
   Genes: unknown gene

213. Phospholipase A1 (phosphatidylethanolamine, n-C18:0) (periplasm), EC 3.1.1.32
   H+ + ocdca + 2-Acyl-sn-glycero-3-phosphoethanolamine (n-C18:0) => H2O + phosphatidylethanolamine dioctadecanoyl  (cytosol)
   Genes: unknown gene

214. Phospholipase A2 (phosphatidylglycerol, n-C18:0) (periplasm), EC 3.1.1.4
   H+ + ocdca + 1-Acyl-sn-glycero-3-phosphoglycerol octadecanoyl => H2O + Phosphatidylglycerol dioctadecanoyl  (cytosol)
   Genes: unknown gene

215. b-ketoacyl synthetase (n-C18:1)
   9 CoA + 8 CO2 + octadecenoate + 7 H2O + 15 NADP => 22 H+ + Acetyl-CoA + 15 NADPH + 8 Malonyl-CoA  (cytosol)
   Genes: unknown gene

216. 1-octadecanoyl-sn-glycerol 3-phosphate O-acyltransferase (n-C18:0), EC 2.3.1.51
   Octadecanoyl-ACP + 1-octadecanoyl-sn-glycerol 3-phosphate => ACP + 1,2-dioctadecanoyl-sn-glycerol 3-phosphate  (cytosol)
   Genes: kb|g.84.peg.1994

217. aminopeptidase
   H+ + H2O + met-L-ala-L <=> L-Methionine + L-Alanine  (cytosol)
   Genes: ((kb|g.84.peg.1410)) or ((kb|g.84.peg.201))

218. aminopeptidase
   H2O + ala-L-Thr-L <=> L-Alanine + L-Threonine  (cytosol)
   Genes: ((kb|g.84.peg.1410)) or ((kb|g.84.peg.201))

219. aminopeptidase
   H2O + ala-L-glu-L <=> L-Alanine + L-Glutamate  (cytosol)
   Genes: ((kb|g.84.peg.1410)) or ((kb|g.84.peg.201))

220. aminopeptidase
   H2O + gly-glu-L <=> Glycine + L-Glutamate  (cytosol)
   Genes: ((kb|g.84.peg.1410)) or ((kb|g.84.peg.201))

221. 4-Hydroxy-L-glutamate:2-oxoglutarate aminotransferase, EC 2.6.1.23
   2-Oxoglutarate + 4-Hydroxy-L-glutamate <=> L-Glutamate + 4-Hydroxy-2-oxoglutarate  (cytosol)
   Genes: kb|g.84.peg.1744 or kb|g.84.peg.1256 or kb|g.84.peg.1540 or kb|g.84.peg.2224

222. 10-Formyltetrahydrofolate:L-glutamate ligase (ADP-forming), EC 6.3.2.12, 6.3.2.17
   ATP + L-Glutamate + 10-Formyltetrahydrofolate => H+ + ADP + Phosphate + 10-Formyl-THF-L-glutamate  (cytosol)
   Genes: (kb|g.84.peg.1220) and (kb|g.84.peg.1220)

223. aminopeptidase, EC 3.4.13.18
   H2O + gly-asp-L <=> L-Aspartate + Glycine  (cytosol)
   Genes: ((kb|g.84.peg.1410)) or ((kb|g.84.peg.201))

224. Gly-Cys aminopeptidase, EC 3.4.11.2
   H2O + Gly-Cys <=> Glycine + L-Cysteine  (cytosol)
   Genes: ((kb|g.84.peg.1410)) or ((kb|g.84.peg.201))

225. aminopeptidase
   H2O + gly-asn-L <=> Glycine + L-Asparagine  (cytosol)
   Genes: ((kb|g.84.peg.1410)) or ((kb|g.84.peg.201))

226. Gly-Leu aminopeptidase, EC 3.4.11.2
   H2O + Gly-Leu <=> Glycine + L-Leucine  (cytosol)
   Genes: ((kb|g.84.peg.1410)) or ((kb|g.84.peg.201))

227. aminopeptidase, EC 3.4.13.18
   H2O + L-alanylglycine <=> L-Alanine + Glycine  (cytosol)
   Genes: ((kb|g.84.peg.1410)) or ((kb|g.84.peg.201))

228. aminopeptidase, EC 3.4.13.18
   H2O + Gly-Gln <=> Glycine + L-Glutamine  (cytosol)
   Genes: ((kb|g.84.peg.1410)) or ((kb|g.84.peg.201))

229. Gly-Phe aminopeptidase, EC 3.4.11.2
   H2O + Gly-Phe <=> Glycine + L-Phenylalanine  (cytosol)
   Genes: ((kb|g.84.peg.1410)) or ((kb|g.84.peg.201))

230. Gly-Try aminopeptidase, EC 3.4.11.2
   H2O + Gly-Tyr <=> Glycine + L-Tyrosine  (cytosol)
   Genes: ((kb|g.84.peg.1410)) or ((kb|g.84.peg.201))

231. aminopeptidase, EC 3.4.13.18
   H2O + Gly-Met <=> L-Methionine + Glycine  (cytosol)
   Genes: ((kb|g.84.peg.1410)) or ((kb|g.84.peg.201))

232. thiazole phosphate synthesis
   ATP + 1-deoxy-D-xylulose5-phosphate + L-Cysteine + L-Tyrosine => PPi + CO2 + AMP + H2O + L-Alanine + 4-Hydroxy-benzylalcohol + 4-Methyl-5--2-phosphoethyl-thiazole  (cytosol)
   Genes: kb|g.84.peg.1181 or kb|g.84.peg.1842

233. aminopeptidase, EC 3.4.13.18
   H2O + ala-L-asp-L <=> L-Alanine + L-Aspartate  (cytosol)
   Genes: ((kb|g.84.peg.1410)) or ((kb|g.84.peg.201))

234. aminopeptidase, EC 3.4.13.18
   H2O + Ala-His <=> L-Alanine + L-Histidine  (cytosol)
   Genes: ((kb|g.84.peg.1410)) or ((kb|g.84.peg.201))

235. aminopeptidase, EC 3.4.13.18
   H2O + Ala-Gln <=> L-Alanine + L-Glutamine  (cytosol)
   Genes: ((kb|g.84.peg.1410)) or ((kb|g.84.peg.201))

236. 4-hydroxy-benzyl-alcohol dehydrogenase
   NAD + 4-Hydroxy-benzylalcohol => H+ + NADH + p-Hydroxybenzaldehyde  (cytosol)
   Genes: unknown gene

237. Lactose galactohydrolase, EC 3.2.1.108, 3.2.1.23
   H2O + LACT <=> D-Glucose + Galactose  (cytosol)
   Genes: kb|g.84.peg.2254 or kb|g.84.peg.724

238. Maltodextrin glucosidase (maltopentaose)
   H2O + Maltopentaose <=> D-Glucose + Maltotetraose  (cytosol)
   Genes: kb|g.84.peg.1477

239. Maltodextrin glucosidase (maltohexaose)
   H2O + Maltohexaose <=> D-Glucose + Maltopentaose  (cytosol)
   Genes: kb|g.84.peg.1477

240. beta-glucosidase (methyl-alpha-D-glucoside), EC 3.2.1.21
   H2O + alpha-Methyl-D-glucoside <=> D-Glucose + Methanol  (cytosol)
   Genes: kb|g.84.peg.929

241. Maltodextrin glucosidase (maltoheptaose)
   H2O + Maltoheptaose <=> D-Glucose + Maltohexaose  (cytosol)
   Genes: kb|g.84.peg.1477

242. beta-glucosidase, EC 3.2.1.21
   H2O + beta-Methylglucoside <=> D-Glucose + Methanol  (cytosol)
   Genes: kb|g.84.peg.929

243. Maltodextrin glucosidase (maltotetraose)
   H2O + Maltotetraose <=> D-Glucose + Amylotriose  (cytosol)
   Genes: kb|g.84.peg.1477

244. 10-methyl-trans-undec-2-enoyl-ACP:NAD+ oxidoreductase (A-specific), EC 1.3.1.0
   H+ + NADH + 10-methyl-trans-undec-2-enoyl-ACP => NAD + 10-methyl-undecanoyl-ACP  (cytosol)
   Genes: kb|g.84.peg.1491

245. 10-methyl-undecanoyl-ACP:malonyl-[acyl-carrier-protein] C-acyltransferase (decarboxylating), EC 2.3.1.0
   H+ + 10-methyl-undecanoyl-ACP + Malonyl-acyl-carrierprotein- => CO2 + ACP + 12-methyl-3-oxo-tridecanoyl-ACP  (cytosol)
   Genes: (kb|g.84.peg.1158 or kb|g.84.peg.1369) and (kb|g.84.peg.1895)

246. 12-methyl-3-oxo-tridecanoyl-ACP:NADP+ oxidoreductase, EC 1.1.1.0
   H+ + NADPH + 12-methyl-3-oxo-tridecanoyl-ACP <=> NADP + 12-methyl-3-hydroxy-tridecanoyl-ACP  (cytosol)
   Genes: kb|g.84.peg.1331 or kb|g.84.peg.302 or kb|g.84.peg.1899

247. NCAIR synthetase and NCAIR mutase
   ATP + AIR + H2CO3 => H+ + ADP + Phosphate + 5'-Phosphoribosyl-4-carboxy-5-aminoimidazole  (cytosol)
   Genes: (kb|g.84.peg.1669) and (kb|g.84.peg.1099 or kb|g.84.peg.1204)

248. 3-Oxooctodecanoyl-ACP:malonyl-[acyl-carrier-protein] C-acyltransferase (decarboxylating), EC 2.3.1.0
   H+ + hexadecanoyl-acp + Malonyl-acyl-carrierprotein- => CO2 + ACP + 3-Oxooctodecanoyl-ACP  (cytosol)
   Genes: (kb|g.84.peg.1158 or kb|g.84.peg.1369) and (kb|g.84.peg.1895)